One subsystem of AGORA2 Acinetobacter baumannii NIPH 335, a genome-scale metabolic model of Acinetobacter baumannii NIPH 335, version 2.01: 19 reactions and 19 genes.

reaction | equation | compartment | EC | gene rule | PMID
L-aspartate oxidase | L-aspartate + Water + O2 -> Hydrogen peroxide + Ammonium + Oxaloacetate | cytosol | 1.4.3.16 | F920_RS09195 | -
L-aspartate oxidase | L-aspartate + Fumarate -> proton + Iminoaspartate + Succinate | cytosol | 1.4.3.16 | - | -
quinolinate synthase | Dihydroxyacetone phosphate + Iminoaspartate -> 2 Water + hydrogenphosphate + quinolinate(2-) | cytosol | 4.1.99.- | 1217633.3.3068.peg | -
Nicotinate-Nucleotide Diphosphorylase (Carboxylating) | 2 proton + 5-Phospho-alpha-D-ribose 1-diphosphate + quinolinate(2-) -> Carbon dioxide + Nicotinate D-ribonucleotide + Diphosphate | cytosol | 2.4.2.19 | 1217633.3.3657.peg | -
Nicotinate-Nucleotide Adenylyltransferase | ATP + proton + Nicotinate D-ribonucleotide -> Deamino-NAD+ + Diphosphate | cytosol | 2.7.7.1, 2.7.7.18 | 1217633.3.900_6.peg | -
NAD synthase (nh3) | ATP + Deamino-NAD+ + Ammonium -> AMP + proton + Nicotinamide adenine dinucleotide + Diphosphate | cytosol | 6.3.1.5, 6.3.5.1 | 1217633.3.2936.peg | -
NAD Synthase (Glutamine-Hydrolysing) | ATP + Deamino-NAD+ + L-glutamine + Water -> AMP + L-glutamate + proton + Nicotinamide adenine dinucleotide + Diphosphate | cytosol | 6.3.5.1 | F920_RS18995 | -
Nicotinate-nucleotide dimethylbenzimidazole phosphoribosyltransferase | 5,6-Dimethylbenzimidazole + Nicotinate D-ribonucleotide -> N1-(5-Phospho-alpha-D-ribosyl)-5,6-dimethylbenzimidazole + proton + Nicotinate | cytosol | 2.4.2.21 | F920_RS13850 | -
NAPRTase | proton + Nicotinate + 5-Phospho-alpha-D-ribose 1-diphosphate -> Nicotinate D-ribonucleotide + Diphosphate | cytosol | 2.4.2.11 | F920_RS04920 | -
Nicotinate D-Ribonucleotide Phosphohydrolase | Water + Nicotinate D-ribonucleotide -> Nicotinate D-ribonucleoside + hydrogenphosphate | cytosol | 3.1.3.-, 3.1.3.5 | F920_RS13330 | -
nucleotide phosphatase | proton + Nicotinate + alpha-D-Ribose 1-phosphate <-> Nicotinate D-ribonucleoside + hydrogenphosphate | cytosol | 2.4.2.1 | F920_RS04760 | -
L-aspartate oxidase | L-aspartate + O2 -> Hydrogen peroxide + proton + Iminoaspartate | cytosol | 1.4.3.16 | 1217633.3.920.peg | -
NAD Kinase | ATP + Nicotinamide adenine dinucleotide -> ADP + proton + Nicotinamide adenine dinucleotide phosphate | cytosol | 2.7.1.23 | F920_RS10705 | -
NAD kinase (dTTP) | dTTP + Nicotinamide adenine dinucleotide -> dTDP + proton + Nicotinamide adenine dinucleotide phosphate | cytosol | 2.7.1.23 | F920_RS10705 | -
Purine-Nucleoside Phosphorylase | hydrogenphosphate + N-Ribosylnicotinamide <-> proton + Nicotinamide + alpha-D-Ribose 1-phosphate | cytosol | 2.4.2.-, 2.4.2.1 | F920_RS04760 | -
Nicotinamide Ribotide (NMN) Synthetase | proton + Nicotinamide + 5-Phospho-alpha-D-ribose 1-diphosphate -> NMN + Diphosphate | cytosol | 2.4.2.12 | F920_RS13075 | -
nicotinamide-nucleotide adenylyltransferase | ATP + proton + NMN -> Nicotinamide adenine dinucleotide + Diphosphate | cytosol | 2.7.7.1, 2.7.7.18 | F920_RS09100 | -
nicotinamidase | Water + Nicotinamide -> Nicotinate + Ammonium | cytosol | 3.5.1.19 | F920_RS04745 | -
NAD(P) transhydrogenase (B-specific) | Nicotinamide adenine dinucleotide + Nicotinamide adenine dinucleotide phosphate - reduced <-> Nicotinamide adenine dinucleotide - reduced + Nicotinamide adenine dinucleotide phosphate | cytosol | 1.6.1.1 | F920_RS16820 or (F920_RS20120 or F920_RS20115) or F920_RS20110 | -

Genes: F920_RS09195, 1217633.3.920.peg, F920_RS10705, 1217633.3.2936.peg, F920_RS18995, F920_RS04920, F920_RS09100, F920_RS13075, F920_RS04745, 1217633.3.900_6.peg, F920_RS13850, 1217633.3.3657.peg, F920_RS04760, F920_RS13330, 1217633.3.3068.peg, F920_RS16820, F920_RS20120, F920_RS20115, F920_RS20110

Subsystem: NAD metabolism